Gut microbiome atlas model msp_0777: Reactions with no subsystem (part 1 of 2)
Organism: Clostridiales bacterium RUG303 & RUG439 & RUG453 / Firmicutes bacterium CAG:129 (metagenomic species pangenome msp_0777)
384 reactions.

1. Triphosphate phosphohydrolase (rxn00106), EC 3.6.1.25, 3.6.1.1
   Phosphate + PPi -> H2O + Triphosphate  (cytosol)

2. adenylate kinase (Inorganic triphosphate) (rxn10052), EC 2.7.4.3
   AMP + H+ + Triphosphate <-> ADP + PPi  (cytosol)

3. Adenosine 3',5'-bisphosphate 3'(2')-phosphohydrolase (rxn00137), EC 3.1.3.7
   H2O + Adenosine 3-5-bisphosphate -> Phosphate + AMP + H+  (cytosol)

4. S-Adenosyl-L-homocysteine aminohydrolase (rxn00142), EC 3.5.4.28
   NH3 + S-Inosyl-L-homocysteine -> H2O + S-Adenosyl-homocysteine + H+  (cytosol)

5. uroporphyrinogen methyltransferase (rxn09557), EC 2.1.1.107
   2 S-Adenosyl-L-methionine + UroporphyrinogenIII <-> 2 S-Adenosyl-homocysteine + 4 H+ + Sirohydrochlorin  (cytosol)

6. sirohydrochlorin ferrochelatase (rxn12221)
   Fe2+ + Sirohydrochlorin <-> 2 H+ + Siroheme  (cytosol)

7. Biomass_Bacteria
   54.613 H2O + 59.98 ATP + 0.001787 NAD + 4.5e-05 NADH + 0.000335 NADPH + 0.000112 NADP + 0.000168 CoA + 0.01128 NH3 + 0.000223 FAD + 0.000223 Pyridoxal phosphate + 0.000223 S-Adenosyl-L-methionine + 0.000279 Acetyl-CoA + 0.2557 L-Glutamate + 0.000223 Heme + 0.003008 Mn2+ + 0.5953 Glycine + 0.003008 Zn2+ + 0.4991 L-Alanine + 0.2091 GTP + 0.3334 L-Lysine + 0.2342 L-Aspartate + 0.000223 GSH + 0.00376 Sulfate + 0.2874 L-Arginine + 0.1298 CTP + 0.2557 L-Glutamine + 0.2097 L-Serine + 0.000223 TPP + 0.003008 Cu2+ + 0.1493 L-Methionine + 0.1401 UTP + 0.004512 Ca2+ + 0.05523 L-Tryptophan + 0.18 L-Phenylalanine + 0.134 L-Tyrosine + 3.1e-05 Malonyl-CoA + 9.8e-05 Succinyl-CoA + 0.08899 L-Cysteine + 0.000223 Tetrahydrofolate + 0.004512 Cl- + 0.4378 L-Leucine + 0.02481 dATP + 0.03327 Putrescine + 0.0921 L-Histidine + 0.000223 5-10-Methylenetetrahydrofolate + 0.2148 L-Proline + 0.2342 L-Asparagine + 0.003008 Co2+ + 0.4119 L-Valine + 0.2465 L-Threonine + 0.000223 10-Formyltetrahydrofolate + 0.000223 Chorismate + 0.000223 Riboflavin + 0.02561 dGTP + 0.007519 Mg + 0.006744 Spermidine + 0.2823 L-Isoleucine + 0.000223 5-Methyltetrahydrofolate + 0.02561 dCTP + 0.02481 TTP + 0.000223 Siroheme + 5.5e-05 Bactoprenyl diphosphate + 0.006767 Fe2+ + 0.006767 fe3 + 0.001345 two linked disacharide tripeptide murein units (uncrosslinked, middle of chain) + 0.000605 two disacharide linked murein units, tripeptide crosslinked tetrapeptide (A2pm->D-ala) (middle of chain) + 0.005381 two linked disacharide tetrapeptide murein units (uncrosslinked, middle of chain) + 0.005448 two disacharide linked murein units, tetrapeptide corsslinked tetrapeptide (A2pm->D-ala) (middle of chain) + 0.000673 three disacharide linked murein units (tetrapeptide crosslinked tetrapeptide (A2pm->D-ala) & tetrapeptide corsslinked tetrapeptide (A2pm->D-ala)) (middle of chain) -> 59.81 ADP + 58.8062 Phosphate + 0.7498 PPi + 59.81 H+ + Biomass  (cytosol)

8. Acetamide amidohydrolase (rxn00231), EC 3.5.1.4
   H2O + Acetamide -> NH3 + Acetate  (cytosol)

9. (E)-Glutaconate CoA-transferase (rxn02740), EC 2.8.3.12
   Acetyl-CoA + Glutaconic acid <-> Acetate + Glutaconyl-1-CoA  (cytosol)

10. D-Mannitol-1-phosphate:NAD+ 5-oxidoreductase (rxn00546), EC 1.1.1.17
   NAD + D-mannitol-1-phosphate <-> NADH + H+ + D-fructose-6-phosphate  (cytosol)

11. Pyrophosphate:D-fructose-6-phosphate 1-phosphotransferase (rxn00551), EC 2.7.1.90
   PPi + D-fructose-6-phosphate -> Phosphate + H+ + D-fructose-1,6-bisphosphate  (cytosol)

12. CTP:D-fructose-6-phosphate 1-phosphotransferase (rxn00554), EC 2.7.1.11
   CTP + D-fructose-6-phosphate -> CDP + D-fructose-1,6-bisphosphate  (cytosol)

13. CTP:pyruvate O2-phosphotransferase (rxn00411), EC 2.7.1.40
   Phosphoenolpyruvate + CDP -> Pyruvate + CTP  (cytosol)

14. Cystathionine L-homocysteine-lyase (deaminating) (rxn00950), EC 4.4.1.8
   H2O + Cystathionine <-> NH3 + Pyruvate + Homocysteine  (cytosol)

15. rxn05938, EC 1.2.7.1
   CoA + Pyruvate + Oxidizedferredoxin -> CO2 + Acetyl-CoA + H+ + Reducedferredoxin  (cytosol)

16. Acetyl-CoA:chloramphenicol O3-acetyltransferase (rxn02199), EC 2.3.1.28
   Acetyl-CoA + Chloramphenicol -> CoA + Chloramphenicol 3-acetate  (cytosol)

17. Acyl-CoA:beta-D-galactoside 6-acetyltransferase (rxn06190), EC 2.3.1.18
   Acetyl-CoA + beta-D-Galactoside -> CoA + 6-Acetyl-beta-D-galactoside  (cytosol)

18. Spermidine acetyltransferase (N8) (rxn09265), EC 2.3.1.57
   Acetyl-CoA + Spermidine -> CoA + H+ + N8-Acetylspermidine  (cytosol)

19. Spermidine acetyltransferase (spermine) (rxn09949), EC 2.3.1.57
   2 Acetyl-CoA + Spermine -> 2 CoA + 2 H+ + N1,N12-Diacetylspermine  (cytosol)

20. acetyl-CoA:phosphinothricin N-acetyltransferase (rxn14279), EC 2.3.1.183
   Acetyl-CoA + Phosphinothricin <-> CoA + N-Acetylphinothricin  (cytosol)

21. Ferredoxin:NADP+ oxidoreductase (rxn05937), EC 1.18.1.2
   NADP + H+ + Reducedferredoxin <-> NADPH + Oxidizedferredoxin  (cytosol)

22. 2-oxoglutarate synthase (rev) (rxn05939), EC 1.2.7.3
   CO2 + H+ + Succinyl-CoA + Reducedferredoxin <-> CoA + 2-Oxoglutarate + Oxidizedferredoxin  (cytosol)

23. 4-Hydroxy-L-glutamate:2-oxoglutarate aminotransferase (rxn02339), EC 2.6.1.23, 2.6.1.1
   2-Oxoglutarate + 4-Hydroxy-L-glutamate <-> L-Glutamate + 4-Hydroxy-2-oxoglutarate  (cytosol)

24. 10-Formyltetrahydrofolate:L-glutamate ligase (ADP-forming) (rxn01210), EC 6.3.2.12, 6.3.2.17
   ATP + L-Glutamate + 10-Formyltetrahydrofolate -> ADP + Phosphate + H+ + 10-Formyl-THF-L-glutamate  (cytosol)

25. 10-Formyltetrahydrofolyl L-glutamate:L-glutamate gamma-ligase (rxn06882), EC 6.3.2.17
   ATP + L-Glutamate + 10-Formyl-THF-L-glutamate -> ADP + Phosphate + H+ + 10-Formyl-THF-polyglutamate  (cytosol)

26. (5-Glutamyl)-peptide:amino-acid 5-glutamyltransferase (rxn02792), EC 2.3.2.2
   L-Glutamate + H+ + L-3-Cyanoalanine -> H2O + CO2 + gamma-Glutamyl-3-aminopropiononitrile  (cytosol)

27. (5-Glutamyl)-peptide:amino-acid 5-glutamyltransferase (rxn06528), EC 2.3.2.2
   H2O + R-S-Glutathione <-> L-Glutamate + R-S-Alanylglycine  (cytosol)

28. rxn11732, EC 1.1.1.95
   NADH + 2-Oxoglutarate + H+ -> NAD + 2-Hydroxyglutarate  (cytosol)

29. 2-oxobutanoate:ferredoxin 2-oxidoreductase (CoA-propionylating) (rxn05940), EC 1.2.7.1, 1.2.7.2
   CoA + 2-Oxobutyrate + Oxidizedferredoxin <-> CO2 + H+ + Propionyl-CoA + Reducedferredoxin  (cytosol)

30. PDH2 (rxn10951), EC 1.2.7.1
   CoA + Pyruvate + FMN + H+ -> CO2 + Acetyl-CoA + FMNH2  (cytosol)

31. TMDSf (rxn11007), EC 2.1.1.45
   5-10-Methylenetetrahydrofolate + dUMP + FMNH2 <-> FMN + Tetrahydrofolate + dTMP  (cytosol)

32. 5,6,7,8-Tetrahydrofolate:NAD+ oxidoreductase (rxn00685), EC 1.5.1.3
   NAD + Tetrahydrofolate -> NADH + 3 H+ + Folate  (cytosol)

33. 5,6,7,8-Tetrahydrofolate:NADP+ oxidoreductase (rxn00687), EC 1.5.1.3
   NADP + Tetrahydrofolate -> NADPH + 3 H+ + Folate  (cytosol)

34. glycine-cleavage system (lipoamide) irreversible, mitochondrial (rxn09498), EC 2.1.2.10
   Tetrahydrofolate + S-aminomethyldihydrolipoamide <-> NH3 + 5-10-Methylenetetrahydrofolate + Dihydrolipoamide  (cytosol)

35. 5,10-Methylenetetrahydrofolate:tRNA-UpsiC (rxn06459), EC 2.1.1.74
   5-10-Methylenetetrahydrofolate + FADH2 + tRNA UpsiC -> FAD + Tetrahydrofolate + tRNA TpsiC  (cytosol)

36. Dihydrolipoamide:NAD+ oxidoreductase (rxn01241), EC 1.8.1.4
   NAD + Dihydrolipoamide <-> NADH + H+ + Lipoamide  (cytosol)

37. glycine-cleavage complex (lipoamide), mitochondrial (rxn09499), EC 1.4.4.2
   Glycine + H+ + Lipoamide <-> CO2 + S-aminomethyldihydrolipoamide  (cytosol)

38. rxn90004, EC 2.7.1.40
   Pyruvate + dCTP <-> Phosphoenolpyruvate + dCDP  (cytosol)

39. UTP:pyruvate O2-phosphotransferase (rxn00460), EC 2.7.1.40
   UDP + Phosphoenolpyruvate -> Pyruvate + UTP  (cytosol)

40. rxn90005, EC 2.7.1.40
   Pyruvate + TTP <-> Phosphoenolpyruvate + dTDP  (cytosol)

41. ITP:pyruvate O2-phosphotransferase (rxn00517), EC 2.7.1.40
   Phosphoenolpyruvate + IDP -> Pyruvate + ITP  (cytosol)

42. ITP:D-fructose-6-phosphate 1-phosphotransferase (rxn00557), EC 2.7.1.11
   ITP + D-fructose-6-phosphate -> IDP + D-fructose-1,6-bisphosphate  (cytosol)

43. adentylate kinase (ITP) (rxn08067), EC 2.7.4.3
   AMP + ITP <-> ADP + IDP  (cytosol)

44. ITP:Sedoheptulose 7-phosphate 1-phosphotransferase (rxn01348), EC 2.7.1.11
   ITP + Sedoheptulose7-phosphate -> IDP + Sedoheptulose 1,7-bisphosphate  (cytosol)

45. UTP:D-fructose-6-phosphate 1-phosphotransferase (rxn00556), EC 2.7.1.11
   UTP + D-fructose-6-phosphate -> UDP + D-fructose-1,6-bisphosphate  (cytosol)

46. UTP:Sedoheptulose 7-phosphate 1-phosphotransferase (rxn01347), EC 2.7.1.11
   UTP + Sedoheptulose7-phosphate -> UDP + Sedoheptulose 1,7-bisphosphate  (cytosol)

47. UDP-N-acetylglucosamine diphosphorylase (rxn09486), EC 2.7.7.23
   UTP + N-Acetyl-D-glucosamine1-phosphate <-> PPi + UDP-N-acetyl-D-galactosamine  (cytosol)

48. UDP-N-acetyl-D-galactosamine pyrophosphohydrolase (periplasm) (rxn09340), EC 3.6.1.45
   H2O + UDP-N-acetyl-D-galactosamine -> UMP + N-Acetyl-D-galactosamine 1-phosphate  (cytosol)

49. UDPMurAc(oyl-L-Ala-D-gamma-Glu-L-Lys-D-Ala-D-Ala):undecaprenyl- (rxn03902), EC 2.7.8.13
   Undecaprenylphosphate + UDP-N-acetylmuramoyl-L-alanyl-D-glutamyl-L-lysyl-D-alanyl-D-alanine <-> UMP + N-acetylmuramoyl-L-alanyl-D-glutamyl-L-lysyl-D-alanyl-D-alanine-diphosphoundecaprenol  (cytosol)

50. UDP-N-acetylglucosamine-N-acetylmuramyl-(pentapeptide)pyrophosphoryl-undecaprenol N-acetylglucosamine transferase (rxn03405), EC 2.4.1.227
   UDP-N-acetylglucosamine + N-acetylmuramoyl-L-alanyl-D-glutamyl-L-lysyl-D-alanyl-D-alanine-diphosphoundecaprenol <-> UDP + Undecaprenyl-diphospho-N-acetylmuramoyl-(N-acetylglucosamine)-L-alanyl-D-glutamyl-L-lysyl-D-alanyl-D-alanine  (cytosol)

51. Undecaprenyl-diphospho-N-acetylmuramoyl-(N-acetylglucosamine)- (rxn03406), EC 6.3.1.2
   ATP + NH3 + Undecaprenyl-diphospho-N-acetylmuramoyl-(N-acetylglucosamine)-L-alanyl-D-glutamyl-L-lysyl-D-alanyl-D-alanine -> ADP + Phosphate + H+ + Undecaprenyl-diphospho-N-acetylmuramoyl-(N-acetylglucosamine)-L-alanyl-D-glutaminyl-L-lysyl-D-alanyl-D-alanine  (cytosol)

52. N-acetyl-D-galactosamine 1-phosphatase (periplasm) (rxn08035), EC 3.1.3.10
   H2O + N-Acetyl-D-galactosamine 1-phosphate -> Phosphate + H+ + N-Acetyl-D-chondrosamine  (cytosol)

53. CTP:Sedoheptulose 7-phosphate 1-phosphotransferase (rxn01346), EC 2.7.1.11
   CTP + Sedoheptulose7-phosphate -> CDP + Sedoheptulose 1,7-bisphosphate  (cytosol)

54. CDP-diacylglycerol synthetase (n-C12:0) (rxn08306), EC 2.7.7.41
   CTP + 1,2-didodecanoyl-sn-glycerol 3-phosphate <-> PPi + CDP-1,2-didodecanoylglycerol  (cytosol)

55. Phosphatidylglycerol synthase (n-C12:0) (rxn09108), EC 2.7.8.5
   Glycerol-3-phosphate + CDP-1,2-didodecanoylglycerol <-> CMP + Phosphatidylglycerophosphate didodecanoyl  (cytosol)

56. Phosphatidylserine syntase (n-C12:0) (rxn09205), EC 2.7.8.8
   L-Serine + CDP-1,2-didodecanoylglycerol -> CMP + H+ + phosphatidylserine didodecanoyl  (cytosol)

57. CDP-diacylglycerol synthetase (n-C14:0) (rxn08307), EC 2.7.7.41
   CTP + 1,2-ditetradecanoyl-sn-glycerol 3-phosphate <-> PPi + CDP-1,2-ditetradecanoylglycerol  (cytosol)

58. Phosphatidylglycerol synthase (n-C14:0) (rxn09109), EC 2.7.8.5
   Glycerol-3-phosphate + CDP-1,2-ditetradecanoylglycerol <-> CMP + Phosphatidylglycerophosphate ditetradecanoyl  (cytosol)

59. Phosphatidylserine syntase (n-C14:0) (rxn09206), EC 2.7.8.8
   L-Serine + CDP-1,2-ditetradecanoylglycerol -> CMP + H+ + phosphatidylserine ditetradecanoyl  (cytosol)

60. CDP-diacylglycerol synthetase (n-C14:1) (rxn08308), EC 2.7.7.41
   CTP + 1,2-ditetradec-7-enoyl-sn-glycerol 3-phosphate <-> PPi + CDP-1,2-ditetradec-7-enoylglycerol  (cytosol)

61. Phosphatidylglycerol synthase (n-C14:1) (rxn09110), EC 2.7.8.5
   Glycerol-3-phosphate + CDP-1,2-ditetradec-7-enoylglycerol <-> CMP + Phosphatidylglycerophosphate ditetradec-7-enoyl  (cytosol)

62. Phosphatidylserine syntase (n-C14:1) (rxn09207), EC 2.7.8.8
   L-Serine + CDP-1,2-ditetradec-7-enoylglycerol -> CMP + H+ + phosphatidylserine ditetradec-7-enoyl  (cytosol)

63. CDP-diacylglycerol synthetase (n-C16:0) (rxn08309), EC 2.7.7.41
   CTP + 1,2-dihexadecanoyl-sn-glycerol 3-phosphate <-> PPi + CDP-1,2-dihexadecanoylglycerol  (cytosol)

64. Phosphatidylglycerol synthase (n-C16:0) (rxn09111), EC 2.7.8.5
   Glycerol-3-phosphate + CDP-1,2-dihexadecanoylglycerol -> CMP + Phosphatidylglycerophosphate dihexadecanoyl  (cytosol)

65. Phosphatidylserine syntase (n-C16:0) (rxn09208), EC 2.7.8.8
   L-Serine + CDP-1,2-dihexadecanoylglycerol -> CMP + H+ + phosphatidylserine dihexadecanoyl  (cytosol)

66. CDP-diacylglycerol synthetase (n-C16:1) (rxn08310), EC 2.7.7.41
   CTP + 1,2-dihexadec-9-enoyl-sn-glycerol 3-phosphate <-> PPi + CDP-1,2-dihexadec-9-enoylglycerol  (cytosol)

67. Phosphatidylglycerol synthase (n-C16:1) (rxn09112), EC 2.7.8.5
   Glycerol-3-phosphate + CDP-1,2-dihexadec-9-enoylglycerol <-> CMP + Phosphatidylglycerophosphate dihexadec-9-enoyl  (cytosol)

68. Phosphatidylserine syntase (n-C16:1) (rxn09209), EC 2.7.8.8
   L-Serine + CDP-1,2-dihexadec-9-enoylglycerol -> CMP + H+ + phosphatidylserine dihexadec-9-enoyl  (cytosol)

69. CDP-diacylglycerol synthetase (n-C18:0) (rxn08311), EC 2.7.7.41
   CTP + 1,2-dioctadecanoyl-sn-glycerol 3-phosphate <-> PPi + CDP-1,2-dioctadecanoylglycerol  (cytosol)

70. Phosphatidylglycerol synthase (n-C18:0) (rxn09113), EC 2.7.8.5
   Glycerol-3-phosphate + CDP-1,2-dioctadecanoylglycerol <-> CMP + Phosphatidylglycerophosphate dioctadecanoyl  (cytosol)

71. Phosphatidylserine syntase (n-C18:0) (rxn09210), EC 2.7.8.8
   L-Serine + CDP-1,2-dioctadecanoylglycerol -> CMP + H+ + phosphatidylserine dioctadecanoyl  (cytosol)

72. CDP-diacylglycerol synthetase (n-C18:1) (rxn08312), EC 2.7.7.41
   CTP + 1,2-dioctadec-11-enoyl-sn-glycerol 3-phosphate <-> PPi + CDP-1,2-dioctadec-11-enoylglycerol  (cytosol)

73. Phosphatidylglycerol synthase (n-C18:1) (rxn09114), EC 2.7.8.5
   Glycerol-3-phosphate + CDP-1,2-dioctadec-11-enoylglycerol <-> CMP + Phosphatidylglycerophosphate dioctadec-11-enoyl  (cytosol)

74. Phosphatidylserine syntase (n-C18:1) (rxn09211), EC 2.7.8.8
   L-Serine + CDP-1,2-dioctadec-11-enoylglycerol -> CMP + H+ + phosphatidylserine dioctadec-11-enoyl  (cytosol)

75. ribonucleoside-triphosphate reductase (CTP) (flavodoxin) (rxn09237)
   CTP + flavodoxin (reduced) <-> H2O + dCTP + flavodoxin (oxidized)  (cytosol)

76. flavodoxin reductase (NADPH) (rxn08519), EC 1.18.1.2
   NADPH + H+ + flavodoxin (oxidized) <-> NADP + flavodoxin (reduced)  (cytosol)

77. ribonucleoside-triphosphate reductase (ATP) (flavodoxin) (rxn09235)
   ATP + flavodoxin (reduced) <-> H2O + dATP + flavodoxin (oxidized)  (cytosol)

78. rxn90003, EC 2.7.2.3
   H+ + dATP + 3-Phosphoglycerate <-> dADP + 1,3-Bisphospho-D-glycerate  (cytosol)

79. rxn90002, EC 2.7.2.3
   H+ + 3-Phosphoglycerate + dGTP <-> 1,3-Bisphospho-D-glycerate + dGDP  (cytosol)

80. mevalonate kinase (ctp) (rxn09616), EC 2.7.1.36
   CTP + Mevalonic acid -> CDP + 5-phosphomevalonate  (cytosol)

81. phosphopantothenate-cysteine ligase (rxn10003), EC 6.3.2.5
   CTP + L-Cysteine + 4-phosphopantothenate -> Phosphate + H+ + CDP + (R)-4'-Phosphopantothenoyl-L-cysteine  (cytosol)

82. isoheptadecanoyl-phosphatidate cytidylyltransferase (rxn10220), EC 2.7.7.41
   CTP + 1,2-diisoheptadecanoyl-sn-glycerol 3-phosphate <-> PPi + CDP-1,2-diisoheptadecanoylglycerol  (cytosol)

83. isoheptadecanoyl-CDPdiacylglycerol-serine O-phosphatidyltransferase (rxn10226), EC 2.7.8.8
   L-Serine + CDP-1,2-diisoheptadecanoylglycerol -> CMP + H+ + Diisoheptadecanoylphosphatidylserine  (cytosol)

84. isoheptadecanoyl-CDPdiacylglycerol:sn-glycerol-3-phosphate 3-phosphatidyltransferase (rxn10259), EC 2.7.8.5
   Glycerol-3-phosphate + CDP-1,2-diisoheptadecanoylglycerol -> CMP + Diisoheptadecanoylphosphatidylglycerophosphate  (cytosol)

85. anteisoheptadecanoyl-phosphatidate cytidylyltransferase (rxn10221), EC 2.7.7.41
   CTP + 1,2-dianteisoheptadecanoyl-sn-glycerol 3-phosphate <-> PPi + CDP-1,2-dianteisoheptadecanoylglycerol  (cytosol)

86. anteisoheptadecanoyl-CDPdiacylglycerol-serine O-phosphatidyltransferase (rxn10227), EC 2.7.8.8
   L-Serine + CDP-1,2-dianteisoheptadecanoylglycerol -> CMP + H+ + Dianteisoheptadecanoylphosphatidylserine  (cytosol)

87. anteisoheptadecanoyl-CDPdiacylglycerol:sn-glycerol-3-phosphate 3-phosphatidyltransferase (rxn10260), EC 2.7.8.5
   Glycerol-3-phosphate + CDP-1,2-dianteisoheptadecanoylglycerol -> CMP + Dianteisoheptadecanoylphosphatidylglycerophosphate  (cytosol)

88. isotetradecanoyl-phosphatidate cytidylyltransferase (rxn10222), EC 2.7.7.41
   CTP + 1,2-diisotetradecanoyl-sn-glycerol 3-phosphate <-> PPi + CDP-1,2-diisotetradecanoylglycerol  (cytosol)

89. isotetradecanoyl-CDPdiacylglycerol-serine O-phosphatidyltransferase (rxn10228), EC 2.7.8.8
   L-Serine + CDP-1,2-diisotetradecanoylglycerol -> CMP + H+ + Diisotetradecanoylphosphatidylserine  (cytosol)

90. isotetradecanoyl-CDPdiacylglycerol:sn-glycerol-3-phosphate 3-phosphatidyltransferase (rxn10261), EC 2.7.8.5
   Glycerol-3-phosphate + CDP-1,2-diisotetradecanoylglycerol -> CMP + Diisotetradecanoylphosphatidylglycerophosphate  (cytosol)

91. isopentadecanoyl-phosphatidate cytidylyltransferase (rxn10223), EC 2.7.7.41
   CTP + 1,2-diisopentadecanoyl-sn-glycerol 3-phosphate <-> PPi + CDP-1,2-diisopentadecanoylglycerol  (cytosol)

92. isopentadecanoyl-CDPdiacylglycerol-serine O-phosphatidyltransferase (rxn10229), EC 2.7.8.8
   L-Serine + CDP-1,2-diisopentadecanoylglycerol -> CMP + H+ + Diisopentadecanoylphosphatidylserine  (cytosol)

93. isopentadecanoyl-CDPdiacylglycerol:sn-glycerol-3-phosphate 3-phosphatidyltransferase (rxn10262), EC 2.7.8.5
   Glycerol-3-phosphate + CDP-1,2-diisopentadecanoylglycerol -> CMP + Diisopentadecanoylphosphatidylglycerophosphate  (cytosol)

94. anteisopentadecanoyl-phosphatidate cytidylyltransferase (rxn10224), EC 2.7.7.41
   CTP + 1,2-dianteisopentadecanoyl-sn-glycerol 3-phosphate <-> PPi + CDP-1,2-dianteisopentadecanoylglycerol  (cytosol)

95. anteisopentadecanoyl-CDPdiacylglycerol-serine O-phosphatidyltransferase (rxn10230), EC 2.7.8.8
   L-Serine + CDP-1,2-dianteisopentadecanoylglycerol -> CMP + H+ + Dianteisopentadecanoylphosphatidylserine  (cytosol)

96. anteisopentadecanoyl-CDPdiacylglycerol:sn-glycerol-3-phosphate 3-phosphatidyltransferase (rxn10263), EC 2.7.8.5
   Glycerol-3-phosphate + CDP-1,2-dianteisopentadecanoylglycerol -> CMP + Dianteisopentadecanoylphosphatidylglycerophosphate  (cytosol)

97. isohexadecanoyl-phosphatidate cytidylyltransferase (rxn10225), EC 2.7.7.41
   CTP + 1,2-diisohexadecanoyl-sn-glycerol 3-phosphate <-> PPi + CDP-1,2-diisohexadecanoylglycerol  (cytosol)

98. isohexadecanoyl-CDPdiacylglycerol-serine O-phosphatidyltransferase (rxn10231), EC 2.7.8.8
   L-Serine + CDP-1,2-diisohexadecanoylglycerol -> CMP + H+ + Diisohexadecanoylphosphatidylserine  (cytosol)

99. isohexadecanoyl-CDPdiacylglycerol:sn-glycerol-3-phosphate 3-phosphatidyltransferase (rxn10264), EC 2.7.8.5
   Glycerol-3-phosphate + CDP-1,2-diisohexadecanoylglycerol -> CMP + Diisohexadecanoylphosphatidylglycerophosphate  (cytosol)

100. D-Glucose-6-phosphate ketol-isomerase (rxn00558), EC 5.3.1.9
   D-glucose-6-phosphate <-> D-fructose-6-phosphate  (cytosol)

101. D-Mannose-6-phosphate ketol-isomerase (rxn00559), EC 5.3.1.8
   D-mannose-6-phosphate <-> D-fructose-6-phosphate  (cytosol)

102. ATP:D-fructose 6-phosphotransferase (rxn00547), EC 2.7.1.1, 2.7.1.4
   ATP + D-Fructose -> ADP + D-fructose-6-phosphate  (cytosol)

103. 6-Phospho-beta-D-glucosyl-(1,4)-D-gluxose glucohydrolase (rxn00608), EC 3.2.1.86
   H2O + cellobiose 6-phoshate -> D-Glucose + D-glucose-6-phosphate  (cytosol)

104. Amylomaltase (maltohexaose) (rxn08129), EC 2.4.1.25
   Maltose + Maltohexaose <-> D-Glucose + Maltoheptaose  (cytosol)

105. Glucokinase (rxn09502), EC 2.7.1.2
   ATP + D-Glucose -> ADP + beta-D-Glucose 6-phosphate  (cytosol)

106. Glycerophosphodiester glycerophosphohydrolase (rxn00622), EC 3.1.4.46
   H2O + Glycerophosphodiester -> Alcohol + Glycerol-3-phosphate  (cytosol)

107. G3POA_BS (rxn05269), EC 2.3.1.15
   Glycerol-3-phosphate + 0.1 Palmitoyl-CoA + 0.03 strcoa + 0.03 Myristoyl-CoA + 0.07 fa11coa + 0.17 fa12coa + 0.01 fa1coa + 0.2 fa3coa + 0.34 fa4coa + 0.05 fa6coa <-> CoA + 0.01 1ag3p_BS  (cytosol)

108. glycerol-3-phosphate O-acyltransferase (rxn10410), EC 2.3.1.15
   Glycerol-3-phosphate + 0.1 Palmitoyl-CoA + 0.03 strcoa + 0.03 Myristoyl-CoA + 0.07 Iso-C17:0 CoA + 0.17 Anteiso-C17:0 CoA + 0.01 Iso-C14:0 CoA + 0.2 Iso-C15:0 CoA + 0.34 Anteiso-C15:0 CoA + 0.05 Iso-C16:0 CoA <-> CoA + 0.01 1ag3p_BS  (cytosol)

109. glycerol-3-phosphate acyltransferase (C12:0) (rxn08546), EC 2.3.1.15
   Glycerol-3-phosphate + Dodecanoyl-ACP -> ACP + 1-dodecanoyl-sn-glycerol 3-phosphate  (cytosol)

110. tetradecanoyl-ACP:[acyl-carrier-protein] transferase (rxn05457), EC 2.3.1.1
   CoA + Myristoyl-ACP <-> Myristoyl-CoA + ACP  (cytosol)

111. myristoyl-glycerol-3-phosphate O-acyltransferase (rxn10203), EC 2.3.1.15
   Glycerol-3-phosphate + Myristoyl-CoA -> CoA + 1-tetradecanoyl-sn-glycerol 3-phosphate  (cytosol)

112. 1-tetradecanoyl-sn-glycerol 3-phosphate O-acyltransferase (n-C14:0) (rxn08084), EC 2.3.1.51
   Myristoyl-ACP + 1-tetradecanoyl-sn-glycerol 3-phosphate -> ACP + 1,2-ditetradecanoyl-sn-glycerol 3-phosphate  (cytosol)

113. 1-tetradec-7-enoyl-sn-glycerol 3-phosphate O-acyltransferase (n-C14:1) (rxn08085), EC 2.3.1.51
   Tetradecenoyl-ACP + 1-tetradec-7-enoyl-sn-glycerol 3-phosphate <-> ACP + 1,2-ditetradec-7-enoyl-sn-glycerol 3-phosphate  (cytosol)

114. 1-octadec-7-enoyl-sn-glycerol 3-phosphate O-acyltransferase (n-C18:1) (rxn08089), EC 2.3.1.51
   Octadecenoyl-ACP + 1-octadec-11-enoyl-sn-glycerol 3-phosphate <-> ACP + 1,2-dioctadec-11-enoyl-sn-glycerol 3-phosphate  (cytosol)

115. glycerol-3-phosphate acyltransferase (C14:1) (rxn08548), EC 2.3.1.15
   Glycerol-3-phosphate + Tetradecenoyl-ACP <-> ACP + 1-tetradec-7-enoyl-sn-glycerol 3-phosphate  (cytosol)

116. glycerol-3-phosphate acyltransferase (C18:1) (rxn08552), EC 2.3.1.15
   Glycerol-3-phosphate + Octadecenoyl-ACP <-> ACP + 1-octadec-11-enoyl-sn-glycerol 3-phosphate  (cytosol)

117. Lysophospholipase L1 (2-acylglycerophosphotidate, n-C18:1) (periplasm) (rxn08802), EC 3.1.1.5
   H2O + 1-octadec-11-enoyl-sn-glycerol 3-phosphate -> H+ + Glycerol-3-phosphate + octadecenoate  (cytosol)

118. glycerol-3-phosphate acyltransferase (C14:0) (rxn08547), EC 2.3.1.15
   Glycerol-3-phosphate + Myristoyl-ACP -> ACP + 1-tetradecanoyl-sn-glycerol 3-phosphate  (cytosol)

119. Lysophospholipase L1 (2-acylglycerophosphotidate, n-C14:0) (periplasm) (rxn08797), EC 3.1.1.5
   H2O + 1-tetradecanoyl-sn-glycerol 3-phosphate -> H+ + Glycerol-3-phosphate + Myristic acid  (cytosol)

120. glycerol-3-phosphate acyltransferase (C16:0) (rxn08549), EC 2.3.1.15
   Glycerol-3-phosphate + Palmitoyl-ACP -> ACP + 1-hexadecanoyl-sn-glycerol 3-phosphate  (cytosol)

121. 1-hexadecanoyl-sn-glycerol 3-phosphate O-acyltransferase (n-C16:0) (rxn08086), EC 2.3.1.51
   Palmitoyl-ACP + 1-hexadecanoyl-sn-glycerol 3-phosphate -> ACP + 1,2-dihexadecanoyl-sn-glycerol 3-phosphate  (cytosol)

122. Lysophospholipase L1 (2-acylglycerophosphotidate, n-C16:0) (periplasm) (rxn08799), EC 3.1.1.5
   H2O + 1-hexadecanoyl-sn-glycerol 3-phosphate -> H+ + Glycerol-3-phosphate + Palmitate  (cytosol)

123. glycerol-3-phosphate acyltransferase (C16:1) (rxn08550), EC 2.3.1.15
   Glycerol-3-phosphate + Hexadecenoyl-ACP -> ACP + 1-hexadec-9-enoyl-sn-glycerol 3-phosphate  (cytosol)

124. 1-hexadec-7-enoyl-sn-glycerol 3-phosphate O-acyltransferase (n-C16:1) (rxn08087), EC 2.3.1.51
   Hexadecenoyl-ACP + 1-hexadec-9-enoyl-sn-glycerol 3-phosphate -> ACP + 1,2-dihexadec-9-enoyl-sn-glycerol 3-phosphate  (cytosol)

125. Lysophospholipase L1 (2-acylglycerophosphotidate, n-C16:1) (periplasm) (rxn08800), EC 3.1.1.5
   H2O + 1-hexadec-9-enoyl-sn-glycerol 3-phosphate -> H+ + Glycerol-3-phosphate + hexadecenoate  (cytosol)

126. glycerol-3-phosphate acyltransferase (C18:0) (rxn08551), EC 2.3.1.15
   Glycerol-3-phosphate + Octadecanoyl-ACP -> ACP + 1-octadecanoyl-sn-glycerol 3-phosphate  (cytosol)

127. 1-octadecanoyl-sn-glycerol 3-phosphate O-acyltransferase (n-C18:0) (rxn08088), EC 2.3.1.51
   Octadecanoyl-ACP + 1-octadecanoyl-sn-glycerol 3-phosphate -> ACP + 1,2-dioctadecanoyl-sn-glycerol 3-phosphate  (cytosol)

128. Lysophospholipase L1 (2-acylglycerophosphotidate, n-C18:0) (periplasm) (rxn08801), EC 3.1.1.5
   H2O + 1-octadecanoyl-sn-glycerol 3-phosphate -> H+ + Glycerol-3-phosphate + ocdca  (cytosol)

129. palmitoyl-glycerol-3-phosphate O-acyltransferase (rxn10202), EC 2.3.1.15
   Glycerol-3-phosphate + Palmitoyl-CoA -> CoA + 1-hexadecanoyl-sn-glycerol 3-phosphate  (cytosol)

130. palmitoyl-1-acylglycerol-3-phosphate O-acyltransferase (rxn10211), EC 2.3.1.51
   Palmitoyl-CoA + 1-hexadecanoyl-sn-glycerol 3-phosphate -> CoA + 1,2-dihexadecanoyl-sn-glycerol 3-phosphate  (cytosol)

131. isoheptadecanoyl-glycerol-3-phosphate O-acyltransferase (rxn10205), EC 2.3.1.15
   Glycerol-3-phosphate + fa11coa -> CoA + 1-isoheptadecanoyl-sn-glycerol 3-phosphate  (cytosol)

132. isoheptadecanoyl-1-acylglycerol-3-phosphate O-acyltransferase (rxn10214), EC 2.3.1.51
   fa11coa + 1-isoheptadecanoyl-sn-glycerol 3-phosphate -> CoA + 1,2-diisoheptadecanoyl-sn-glycerol 3-phosphate  (cytosol)

133. anteisoheptadecanoyl-glycerol-3-phosphate O-acyltransferase (rxn10206), EC 2.3.1.15
   Glycerol-3-phosphate + fa12coa -> CoA + 1-anteisoheptadecanoyl-sn-glycerol 3-phosphate  (cytosol)

134. anteisoheptadecanoyl-1-acylglycerol-3-phosphate O-acyltransferase (rxn10215), EC 2.3.1.51
   fa12coa + 1-anteisoheptadecanoyl-sn-glycerol 3-phosphate -> CoA + 1,2-dianteisoheptadecanoyl-sn-glycerol 3-phosphate  (cytosol)

135. isotetradecanoyl-glycerol-3-phosphate O-acyltransferase (rxn10207), EC 2.3.1.15
   Glycerol-3-phosphate + fa1coa -> CoA + 1-isotetradecanoyl-sn-glycerol 3-phosphate  (cytosol)

136. isotetradecanoyl-1-acylglycerol-3-phosphate O-acyltransferase (rxn10216), EC 2.3.1.51
   fa1coa + 1-isotetradecanoyl-sn-glycerol 3-phosphate -> CoA + 1,2-diisotetradecanoyl-sn-glycerol 3-phosphate  (cytosol)

137. isopentadecanoyl-glycerol-3-phosphate O-acyltransferase (rxn10208), EC 2.3.1.15
   Glycerol-3-phosphate + fa3coa -> CoA + 1-isopentadecanoyl-sn-glycerol 3-phosphate  (cytosol)

138. isopentadecanoyl-1-acylglycerol-3-phosphate O-acyltransferase (rxn10217), EC 2.3.1.51
   fa3coa + 1-isopentadecanoyl-sn-glycerol 3-phosphate -> CoA + 1,2-diisopentadecanoyl-sn-glycerol 3-phosphate  (cytosol)

139. anteisopentadecanoyl-glycerol-3-phosphate O-acyltransferase (rxn10209), EC 2.3.1.15
   Glycerol-3-phosphate + fa4coa -> CoA + 1-anteisopentadecanoyl-sn-glycerol 3-phosphate  (cytosol)

140. anteisopentadecanoyl-1-acylglycerol-3-phosphate O-acyltransferase (rxn10218), EC 2.3.1.51
   fa4coa + 1-anteisopentadecanoyl-sn-glycerol 3-phosphate -> CoA + 1,2-dianteisopentadecanoyl-sn-glycerol 3-phosphate  (cytosol)

141. isohexadecanoyl-glycerol-3-phosphate O-acyltransferase (rxn10210), EC 2.3.1.15
   Glycerol-3-phosphate + fa6coa -> CoA + 1-isohexadecanoyl-sn-glycerol 3-phosphate  (cytosol)

142. isohexadecanoyl-1-acylglycerol-3-phosphate O-acyltransferase (rxn10219), EC 2.3.1.51
   fa6coa + 1-isohexadecanoyl-sn-glycerol 3-phosphate -> CoA + 1,2-diisohexadecanoyl-sn-glycerol 3-phosphate  (cytosol)

143. fatty-acid-CoA ligase (octadecanoate transport via vectoral Co-A coupling) (rxn08454), EC 6.2.1.3
   ATP + CoA + H+ + ocdca -> PPi + AMP + strcoa  (cytosol)

144. stearoyl-1-acylglycerol-3-phosphate O-acyltransferase (rxn10213), EC 2.3.1.51
   strcoa + 1-octadecanoyl-sn-glycerol 3-phosphate -> CoA + 1,2-dioctadecanoyl-sn-glycerol 3-phosphate  (cytosol)

145. fatty-acid-CoA ligase (hexadecenoate transport via vectoral Co-A coupling) (rxn08453), EC 6.2.1.3
   ATP + CoA + H+ + hexadecenoate -> PPi + AMP + Hexadecenoyl-CoA  (cytosol)

146. myristoyl-1-acylglycerol-3-phosphate O-acyltransferase (rxn10212), EC 2.3.1.51
   Myristoyl-CoA + 1-tetradecanoyl-sn-glycerol 3-phosphate -> CoA + 1,2-ditetradecanoyl-sn-glycerol 3-phosphate  (cytosol)

147. fatty-acid-CoA ligase (octadecenoate transport via vectoral Co-A coupling) (rxn08455), EC 6.2.1.3
   ATP + CoA + H+ + octadecenoate -> PPi + AMP + Octadecenoyl-CoA  (cytosol)

148. Lysophospholipase L1 (2-acylglycerophosphotidate, n-C14:1) (periplasm) (rxn08798), EC 3.1.1.5
   H2O + 1-tetradec-7-enoyl-sn-glycerol 3-phosphate -> H+ + Glycerol-3-phosphate + tetradecenoate  (cytosol)

149. fatty-acid-CoA ligase (tetradecenoate transport via vectoral Co-A coupling) (rxn08451), EC 6.2.1.3
   ATP + CoA + H+ + tetradecenoate -> PPi + AMP + Tetradecenoyl-CoA  (cytosol)

150. 1-tetradecanoyl-sn-glycerol 3-phosphate O-acyltransferase (n-C12:0) (rxn08083), EC 2.3.1.51
   Dodecanoyl-ACP + 1-dodecanoyl-sn-glycerol 3-phosphate -> ACP + 1,2-didodecanoyl-sn-glycerol 3-phosphate  (cytosol)

151. Lysophospholipase L1 (2-acylglycerophosphotidate, n-C12:0) (periplasm) (rxn08796), EC 3.1.1.5
   H2O + 1-dodecanoyl-sn-glycerol 3-phosphate -> H+ + Glycerol-3-phosphate + ddca  (cytosol)

152. fatty-acid-CoA ligase (dodecanoate transport via vectoral Co-A coupling) (rxn08449), EC 6.2.1.3
   ATP + CoA + H+ + ddca -> PPi + AMP + Lauroyl-CoA  (cytosol)

153. Glycerone phosphate phosphohydrolase (alkaline optimum) (rxn00743), EC 3.1.3.1
   H2O + Glycerone-phosphate -> Phosphate + H+ + Glycerone  (cytosol)

154. sn-Glycero-3-phospho-1-inositol glycerophosphohydrolase (rxn00889), EC 3.1.4.44, 3.1.4.46
   H2O + sn-glycero-3-Phospho-1-inositol -> Glycerol-3-phosphate + L-Inositol  (cytosol)

155. S-(5-deoxy-D-ribos-5-yl)-L-homocysteine homocysteine-lyase (rxn00955), EC 4.4.1.21
   H2O + S-Ribosylhomocysteine -> D-Ribose + Homocysteine  (cytosol)

156. Lactose 6-phosphate galactohydrolase (rxn01228), EC 3.2.1.23
   H2O + Lactose-6-phosphate -> Phosphate + H+ + LACT  (cytosol)

157. Lactose galactohydrolase (rxn00816), EC 3.2.1.108, 3.2.1.23
   H2O + LACT -> D-Glucose + Galactose  (cytosol)

158. Isomaltose 6-alpha-D-glucanohydrolase (rxn01259), EC 3.2.1.10
   H2O + Brachiose -> 2 D-Glucose  (cytosol)

159. Purine nucleoside:orthophosphate ribosyltransferase (rxn01684), EC 2.4.2.1
   Phosphate + H+ + Nebularine <-> Purine + Ribose 1-phosphate  (cytosol)

160. Shikimate:NADP+ 5-oxidoreductase (rxn01741), EC 1.1.1.25
   NADPH + H+ + 5-Dehydroshikimate -> NADP + Shikimate  (cytosol)

161. NG,NG-Dimethyl-L-arginine dimethylamidohydrolase (rxn01819), EC 3.5.3.18
   H2O + NG,NG-Dimethyl-L-arginine -> Citrulline + (CH3)2NH  (cytosol)

162. 2-Acyl-sn-glycero-3-phosphocholine acylhydrolase (rxn01982), EC 3.1.1.5
   H2O + 3-Lysolecithin -> Carboxylic acid + H+ + Glycerophosphocholine  (cytosol)

163. (R)-10-Hydroxystearate 10-hydro-lyase (rxn02023), EC 4.2.1.53
   H2O + Oleate -> (R)-10-Hydroxystearate  (cytosol)

164. D-O-Phosphoserine phosphohydrolase (rxn02046), EC 3.1.3.3
   H2O + D-O-Phosphoserine -> Phosphate + H+ + D-Serine  (cytosol)

165. dTDPglucose 4-epimerase (rxn02138), EC 5.1.3.2
   dTDPglucose <-> dTDP-galactose  (cytosol)

166. 3'-Ribonucleotide phosphohydrolase (rxn02195), EC 3.1.3.6
   H2O + 3'-Ribonucleotide -> Phosphate + H+ + Ribonucleoside  (cytosol)

167. Nucleoside-2',3'-cyclic-phosphate 3'-nucleotidohydrolase (rxn02454), EC 3.1.4.16
   H2O + 2',3'-Cyclic nucleotide -> Nucleoside 3'-phosphate  (cytosol)

168. Galactosylglycerol galactohydrolase (rxn02581), EC 3.2.1.23
   H2O + Galactosylglycerol -> Glycerol + Galactose  (cytosol)

169. (S,S)-Butane-2,3-diol:NAD+ oxidoreductase (rxn02632), EC 1.1.1.76
   NAD + (S,S)-2,3-Butanediol <-> NADH + H+ + (S)-Acetoin  (cytosol)

170. Digalactosylceramide galactohydrolase (rxn02822), EC 3.2.1.22
   H2O + Digalactosylceramide -> Galactose + Cerebroside  (cytosol)

171. N-Acetylmuramoyl-Ala amidohydrolase (rxn02875), EC 3.5.1.28
   H2O + N-Acetylmuramoyl-Ala <-> L-Alanine + N-Acetyl-D-muramoate  (cytosol)

172. g-glutamyltransferase (rxn09521), EC 2.3.2.2
   L-Alanine + GSH <-> Cys-Gly + 5-L-Glutamyl-L-alanine  (cytosol)

173. N-Acetylmuramoyl-Ala amidohydrolase (rxn14346), EC 3.5.1.28
   H2O + N-Acetylmuramoyl-Ala <-> L-Alanine + N-Acetylmuramate  (cytosol)

174. Trihexosylceramide N-acetylhexosaminohydrolase (rxn02922), EC 3.2.1.52
   H2O + Globoside -> N-Acetyl-D-chondrosamine + Trihexosylceramide  (cytosol)

175. 3-Phospho-D-erythronate hydro-lyase (rxn02936), EC 4.2.1.11
   3-Phospho-D-erythronate <-> H2O + Phosphoenol-4-deoxy-3-tetrulosonate  (cytosol)

176. (S)-4-Amino-5-oxopentanoate:NADP+ 5-oxidoreductase (rxn02990), EC 1.2.1.41
   NADP + Phosphate + L-Glutamate1-semialdehyde <-> NADPH + L-Glutamyl 1-phosphate  (cytosol)

177. Glycodeoxycholate amidohydrolase (rxn03094), EC 3.5.1.24
   H2O + Glycodeoxycholate <-> Glycine + Deoxycholate  (cytosol)

178. thiazole phosphate synthesis (xylulose 5-phosphate), yeast-specific (rxn09631)
   Glycine + H+ + L-Cysteine + D-Xylulose5-phosphate + O-Acetyl-L-homoserine -> 3 H2O + CO2 + NH3 + Pyruvate + Acetate + GABA + 4-Methyl-5--2-phosphoethyl-thiazole  (cytosol)

179. Taurodeoxycholate amidohydrolase (rxn03095), EC 3.5.1.24
   H2O + Taurodeoxycholate <-> Taurine + Deoxycholate  (cytosol)

180. 1-(1-Alkenyl)-sn-glycero-3-phosphocholine acylhydrolase (rxn03102), EC 3.1.1.5
   H2O + 1-Alkenylglycerophosphocholine -> H+ + Glycerophosphocholine + Alkenate  (cytosol)

181. ATP:L-methione S-adenosyltransferase (rxn03264), EC 2.5.1.6
   H2O + ATP + Selenomethionine <-> Phosphate + PPi + Se-Adenosylselenomethionine  (cytosol)

182. rxn03282, EC 1.1.1.1
   NAD + 5beta-Cholestane-3alpha,7alpha,26-triol <-> NADH + H+ + 3alpha,7alpha-Dihydroxy-5beta-cholestan-26-al  (cytosol)

183. Selenocystathionine Lysteine-lyase (deaminating) (rxn03374), EC 4.4.1.1
   H2O + Selenocystathionine <-> NH3 + 2-Oxobutyrate + Selenocysteine  (cytosol)

184. Undecaprenyl-diphospho-N-acetylmuramoyl-(N-acetylglucosamine)- (rxn03409), EC 6.3.1.2
   ATP + NH3 + Undecaprenyl-diphospho-N-acetylmuramoyl--N-acetylglucosamine-L-ala-D-glu-meso-2-6-diaminopimeloyl-D-ala-D-ala -> ADP + Phosphate + H+ + Undecaprenyl-diphospho-N-acetylmuramoyl-(N-acetylglucosamine)-L-alanyl-D-glutaminyl-meso-2,6-diaminopimeloyl-D-alanyl-D-alanine  (cytosol)

185. Gal-beta1->3GalNAc-beta1->4Gal-beta1->4Glc-beta1->1'Cer (rxn03462), EC 3.2.1.23
   H2O + GA1 -> Galactose + GA2  (cytosol)

186. beta-D-Galactosyl-1,4-beta-D-glucosylceramide (rxn02495), EC 3.2.1.52
   H2O + GA2 -> N-Acetyl-D-chondrosamine + LacCer  (cytosol)

187. Acylneuraminyl hydrolase (rxn03465), EC 3.2.1.18
   H2O + GQ1 -> Neu5Ac + GT1b  (cytosol)

188. rxn03467, EC 3.2.1.18
   H2O + GT1b -> Neu5Ac + GD1b  (cytosol)

189. rxn03548, EC 1.1.1.1
   trans-3-Chloro-2-propene-1-ol -> 2 H+ + 3-Chloroallyl aldehyde  (cytosol)